Ligilactobacillus_salivarius_MAG_01__testmultiplegenomes.RAST.fbamodel (TheMEMOLab/SalmonMicrobialGenomeAtlas_SMGA): Propanoate metabolism
Organism: Ligilactobacillus salivarius
3 reactions and 4 genes.
The model file names no subsystems; reactions are grouped by the subsystem or pathway that their identifiers have in BiGG, VMH, KEGG or MetaCyc, so a group may be only a fragment of its pathway.

- CoA + 2-Oxobutyrate <-> Formate + Propionyl-CoA in the cytosol_0. propanoyl CoA formate C propanoyltransferase (EC 2.3.1.-, 2.3.1.54), encoded by Ligilactobacillus_salivarius_MAG_01__testmultiplegenomes.RAST.CDS.34.
- Phosphate + Propionyl-CoA <-> CoA + Propionyl phosphate in the cytosol_0. propanoyl CoA phosphate propanoyltransferase (EC 2.3.1.-, 2.3.1.222, 2.3.1.8), encoded by Ligilactobacillus_salivarius_MAG_01__testmultiplegenomes.RAST.CDS.1312.
- NADH + H+ + Propanal <-> NAD + Optal in the cytosol_0. Propane-1,3-diol:NAD+ 1-oxidoreductase (EC 1.1.1.1, 1.1.1.202), encoded by Ligilactobacillus_salivarius_MAG_01__testmultiplegenomes.RAST.CDS.1329 or Ligilactobacillus_salivarius_MAG_01__testmultiplegenomes.RAST.CDS.1092.

Genes: Ligilactobacillus_salivarius_MAG_01__testmultiplegenomes.RAST.CDS.34, Ligilactobacillus_salivarius_MAG_01__testmultiplegenomes.RAST.CDS.1312, Ligilactobacillus_salivarius_MAG_01__testmultiplegenomes.RAST.CDS.1329, Ligilactobacillus_salivarius_MAG_01__testmultiplegenomes.RAST.CDS.1092